Pathway: Sulfur relay system - Thermococcus sp. 5-4
KEGG pathway thh04122
Organism: Thermococcus sp. 5-4 (Prokaryotes > Archaea > Methanobacteriota > Thermococcus)
The steps and any description are KEGG's general ones. This genome's genes are matched to them by orthology.
Class: Genetic Information Processing > Folding, sorting and degradation

Ubiquitin and ubiquitin-like proteins (Ubls) are signalling messengers that control many cellular functions, such as cell proliferation, apoptosis, and DNA repair. It is suggested that Ub-protein modification evolved from prokaryotic sulfurtransfer systems. Molybdenum cofactor (Moco) and thiamin are sulfur-containing cofactors whose biosynthesis includes a key sulfur transfer step that uses unique sulfur carrier proteins, MoaD and ThiS. Ubiquitin, MoaD, and ThiS are all structurally related proteins whose C-termini are activated through adenylation by homologous E1-like enzymes. s2T biosynthesis may share similar chemistry with Moco and thiamin synthesis. In Saccharomyces cerevisiae, Urm1 and Uba4 function as part of a ubl protein conjugation system, though they have sequence homology to bacterial sulfur-transfer enzymes and the ability to function in sulfur transfer.

Interactions and regulation (reference wiring, genes placed by orthology):
* CDI07_04560 [moaD]/CDI07_08920 [moaD] binds CDI07_04875 [moeB]/CDI07_08915 [moeB].
* CDI07_04560 [moaD]/CDI07_08920 [moaD] activates CDI07_08905 [MOCS2B].

Genes:
* CDI07_08905: molybdenum cofactor biosynthesis protein MoaE [K03635; EC 2.8.1.12]
* CDI07_07795: GTP 3',8-cyclase MoaA [K03639; EC 4.1.99.22]
* CDI07_04560: molybdopterin synthase sulfur carrier subunit [K03636]
* CDI07_08920: molybdopterin synthase sulfur carrier subunit [K03636]
* CDI07_04875: molybdopterin biosynthesis protein MoeB [K21029; EC 2.7.7.80]
* CDI07_08915: adenylyltransferase [K21029; EC 2.7.7.80]
* CDI07_04250: cyclic pyranopterin monophosphate synthase MoaC [K03637; EC 4.6.1.17]
* CDI07_04110: molybdenum cofactor biosynthesis protein [K03638; EC 2.7.7.75]
* CDI07_05790: hypothetical protein [K03151; EC 2.8.1.4]
* CDI07_05810: tRNA 4-thiouridine(8) synthase ThiI [K03151; EC 2.8.1.4]
* CDI07_01875: thiamine biosynthesis protein ThiS [K03154]
* CDI07_09975: thiamine biosynthesis protein ThiS [K03154]
* CDI07_06295: metalloprotease
